# Cardiolipin Biosynthesis CL(15:1(11Z)/16:1(11Z)/16:1(11Z)/25:0) (SMP0011190, PW012048)

Organism: Saccharomyces cerevisiae
Category: Metabolite Pathway / Metabolic

## Description
The biosynthesis of cardiolipin (CL) begins in the endoplasmic reticulum. Glycerone phosphate interacts with an NADPH resulting in the release of NADP and glycerol 3-phosphate. Glycerol 3-phosphate reacts with glycerol-3-phosphate O-acyltransferase resulting in the release of 1-acyl-sn-glycerol 3-phosphate (lysophosphatidic acid or LysoPA). The resulting compound reacts with an acyl-CoA via lysophosphatidate acyltransferase, resulting in the release of a phosphatidic acid (PA or 1,2-diacyl-sn-glycerol 3-phosphate). Phosphatidic acid is transported to the mitochondrial outer membrane. Once in, it gets transported into the mitochondrial inner membrane. The phosphatidic acid reacts with cytidine triphosphate through a phosphatidate cytidyltransferase resulting in the release of a CDP-diacylglycerol (CDP-DG). The resulting compound reacts with a glycerol 3-phosphate through a CDP-diacylglycerol-glycerol-3-phosphate 3-phosphatidyltransferase resulting in the release of cytidine monophosphate and phosphatidylglycerophosphate (PGP). PGP reacts with phosphatidylglycerophosphatase GEP4 resulting in the release of phosphatidylglycerol (PG). PG reacts with a CDP-DG through a cardiolipin synthase resulting in the release of CL and cytidine monophosphate. Cardiolipin remodelling begins with the removal of an acyl chain to form 1-monolysocardiolipin (1-MLCL) via the lipase Cld1p. This is followed by the enzyme Taz1p transferring an acyl chain from a phospholipid (e.g. phosphatidylcholine) to reform cardiolipin.

## Reactions
1. Hydrogen Ion + Glycerone phosphate + NADPH => NADP + Glycerol 3-phosphate
2. (2E)-Hexadecenoyl-CoA + Glycerol 3-phosphate => Coenzyme A + 1-palmitoylglycerol 3-phosphate; enzyme: Glycerol-3-phosphate O-acyltransferase (GPT2, SCT1)
3. Palmityl-CoA + 1-palmitoylglycerol 3-phosphate => Coenzyme A + PA(15:1(11Z)/16:1(11Z)); enzyme: oleoyl-CoA: lysophosphatidate acyltransferase (LOA1, ALE1, TGL4, SLC1, TGL5)
4. Transport: PA(15:1(11Z)/16:1(11Z)) [Mitochondrial Outer Membrane] => PA(15:1(11Z)/16:1(11Z)) [Inner Membrane]; transporter: Ups1/Mdm35p heterodimer (UPS1, MDM35)
5. Transport: PA(15:1(11Z)/16:1(11Z)) [Endoplasmic Reticulum] => PA(15:1(11Z)/16:1(11Z)) [Mitochondrial Outer Membrane]; transporter: ERMES COMPLEX (MMM1, MDM12, MDM10, MDM34)
6. Cytidine triphosphate + Hydrogen Ion + PA(15:1(11Z)/16:1(11Z)) => CDP-DG(15:1(11Z)/16:1(11Z)) + Pyrophosphate; enzyme: Phosphatidate cytidylyltransferase (CDS1, TAM41); EC 2.7.7.41
7. CDP-DG(15:1(11Z)/16:1(11Z)) + Glycerol 3-phosphate => Cytidine monophosphate + Hydrogen Ion + PGP(15:1(11Z)/16:1(11Z)); enzyme: CDP-diacylglycerol--glycerol-3-phosphate 3-phosphatidyltransferase (PGS1); EC 2.7.8.5
8. Water + PGP(15:1(11Z)/16:1(11Z)) => PG(15:1(11Z)/16:1(11Z)) + Phosphate; enzyme: Phosphatidylglycerophosphatase GEP4, mitochondrial (GEP4); EC 3.1.3.27
9. PG(15:1(11Z)/16:1(11Z)) + CDP-DG(16:1(11Z)/25:0) => Cytidine monophosphate + CL(15:1(11Z)/16:1(11Z)/16:1(11Z)/25:0) + Hydrogen Ion; enzyme: Cardiolipin synthase (CMP-forming) (CRD1); EC 2.7.8.41
10. CL(15:1(11Z)/16:1(11Z)/16:1(11Z)/25:0) => CL(15:1(11Z)/16:1(11Z)/16:1(11Z)/25:0) (the change is not specified)
11. CL(15:1(11Z)/16:1(11Z)/16:1(11Z)/25:0) => 1-MLCL(0:0/16:0/16:0/16:0); enzyme: lipase Cldp1 (CENPK1137D_3078)
12. 1-MLCL(0:0/16:0/16:0/16:0) => 2-MLCL(16:0/16:0/16:0/0:0)
13. 2-MLCL(16:0/16:0/16:0/0:0) => 2-MLCL(16:0/16:0/16:0/0:0) (the change is not specified)
14. 2-MLCL(16:0/16:0/16:0/0:0) => CL(15:1(11Z)/16:1(11Z)/16:1(11Z)/25:0); enzyme: transacylase Taz1p (CENPK1137D_1833)

## Proteins
Glycerol-3-phosphate O-acyltransferase 2 (GPT2, P36148); Glycerol-3-phosphate O-acyltransferase 1 (SCT1, P32784); acyl-CoA:lyso-phospholipid acyltransferase (ALE1, Q08548); Probable 1-acyl-sn-glycerol-3-phosphate acyltransferase (SLC1, P33333); Lipase 4 (TGL4, P36165); Lysophosphatidic acid:oleoyl-CoA acyltransferase 1 (LOA1, Q06508); Lipase 5 (TGL5, Q12043); CDP-diacylglycerol--glycerol-3-phosphate 3-phosphatidyltransferase (PGS1, P25578); Phosphatidate cytidylyltransferase, mitochondrial (TAM41, P53230); Phosphatidylglycerophosphatase GEP4, mitochondrial (GEP4, P38812); Protein UPS1, mitochondrial (UPS1, Q05776); Mitochondrial distribution and morphology protein 34 (MDM34, P53083); Phosphatidate cytidylyltransferase (CDS1, P38221); Mitochondrial distribution and morphology protein 35 (MDM35, O60200); Maintenance of mitochondrial morphology protein 1 (MMM1, P41800); Mitochondrial distribution and morphology protein 10 (MDM10, P18409); Mitochondrial distribution and morphology protein 12 (MDM12, Q92328); Cardiolipin synthase (CMP-forming) (CRD1, Q07560); lipase Cldp1 (CENPK1137D_3078, N1P9W4); transacylase Taz1p (CENPK1137D_1833, N1NWI7)

## Metabolites
(2E)-Hexadecenoyl-CoA; 1-MLCL(0:0/16:0/16:0/16:0); 1-palmitoylglycerol 3-phosphate; 2-MLCL(16:0/16:0/16:0/0:0); CDP-DG(15:1(11Z)/16:1(11Z)); CDP-DG(16:1(11Z)/25:0); CL(15:1(11Z)/16:1(11Z)/16:1(11Z)/25:0); Coenzyme A; Cytidine monophosphate; Cytidine triphosphate; Glycerol 3-phosphate; Glycerone phosphate; Hydrogen Ion; NADP; NADPH; PA(15:1(11Z)/16:1(11Z)); PG(15:1(11Z)/16:1(11Z)); PGP(15:1(11Z)/16:1(11Z)); Palmityl-CoA; Phosphate; Pyrophosphate; Water

## References
PMID 8196651, PMID 7961476, PMID 15210723, PMID 7476212, PMID 8789261, PMID 9169874, PMID 11544256, PMID 8196765, PMID 24374639, PMID 7608137, PMID 1332308, PMID 8972579, PMID 8203164